A KEGG organism pathway
Organism: Arachnia rubra (Prokaryotes > Bacteria > Actinomycetota > Arachnia) (part 5 of 6)
The steps and any description are KEGG's general ones. This genome's genes are matched to them by orthology.

Further reactions:
GTP <=> Guanosine 3'-diphosphate 5'-triphosphate. ATP + GTP <=> AMP + Guanosine 3'-diphosphate 5'-triphosphate (R00429, EC 2.7.6.5). Catalysed by GTP diphosphokinase / guanosine-3',5'-bis(diphosphate) 3'-diphosphatase: J5A65_07215.
Guanosine 3'-diphosphate 5'-triphosphate <=> Guanosine 3',5'-bis(diphosphate). Guanosine 3'-diphosphate 5'-triphosphate + H2O <=> Guanosine 3',5'-bis(diphosphate) + Orthophosphate (R03409, EC 3.6.1.11, 3.6.1.40). Catalysed by exopolyphosphatase / guanosine-5'-triphosphate,3'-diphosphate pyrophosphatase: J5A65_11920.
Guanosine 3',5'-bis(diphosphate) <=> GDP. Guanosine 3',5'-bis(diphosphate) + H2O <=> GDP + Diphosphate (R00336, EC 3.1.7.2). Catalysed by GTP diphosphokinase / guanosine-3',5'-bis(diphosphate) 3'-diphosphatase: J5A65_07215.
GDP <=> GTP. GTP + Pyruvate <=> GDP + Phosphoenolpyruvate (R00430, EC 2.7.1.40). Catalysed by pyruvate kinase: pyk.
Guanine <=> GMP. GMP + Diphosphate <=> Guanine + 5-Phospho-alpha-D-ribose 1-diphosphate (R01229, EC 2.4.2.8). Catalysed by hypoxanthine phosphoribosyltransferase: hpt (J5A65_02405).
Xanthine <=> Xanthosine 5'-phosphate. Xanthosine 5'-phosphate + Diphosphate <=> Xanthine + 5-Phospho-alpha-D-ribose 1-diphosphate (R02142, EC 2.4.2.8). Catalysed by hypoxanthine phosphoribosyltransferase: hpt.
Xanthosine 5'-phosphate <=> Xanthosine. Xanthosine 5'-phosphate + H2O <=> Xanthosine + Orthophosphate (R02719, EC 3.1.3.5). Catalysed by 5'-nucleotidase: J5A65_02095, J5A65_06760; 5'-nucleotidase: J5A65_00130.
Xanthosine <=> Xanthine. Xanthosine + Orthophosphate <=> Xanthine + alpha-D-Ribose 1-phosphate (R02297, EC 2.4.2.1). Catalysed by purine-nucleoside phosphorylase: J5A65_09575.
dGTP <=> dGMP. dGTP + H2O <=> dGMP + Diphosphate (R01855, EC 3.6.1.-). Catalysed by XTP/dITP diphosphohydrolase: rdgB (J5A65_10140).
dGTP <=> Deoxyguanosine. dGTP + H2O <=> Deoxyguanosine + Triphosphate (R01856, EC 3.1.5.1). Catalysed by dGTPase: J5A65_08190.
Deoxyguanosine <=> dGMP. dGMP + H2O <=> Deoxyguanosine + Orthophosphate (R01968, EC 3.1.3.5). Catalysed by 5'-nucleotidase: J5A65_02095, J5A65_06760; 5'-nucleotidase: J5A65_00130.
Deoxyguanosine <=> Guanine. Deoxyguanosine + Orthophosphate <=> Guanine + 2-Deoxy-D-ribose 1-phosphate (R01969, EC 2.4.2.1). Catalysed by purine-nucleoside phosphorylase: J5A65_09575.
Dihydrofolate <=> Folate. Dihydrofolate + NAD+ <=> Folate + NADH + H+ (R02235, EC 1.5.1.3). Catalysed by dihydrofolate reductase: J5A65_10100.
Folate <=> Tetrahydrofolate. Tetrahydrofolate + 2 NAD+ <=> Folate + 2 NADH + 2 H+ (R00937, EC 1.5.1.3). Catalysed by dihydrofolate reductase: J5A65_10100.
Tetrahydrofolate <=> 10-Formyltetrahydrofolate. 10-Formyltetrahydrofolate + H2O <=> Formate + Tetrahydrofolate (R00944, EC 3.5.1.10). Catalysed by formyltetrahydrofolate deformylase: purU (J5A65_09660).
Folinic acid <=> 5,10-Methenyltetrahydrofolate. ATP + Folinic acid + H+ <=> ADP + Orthophosphate + 5,10-Methenyltetrahydrofolate (R02301, EC 6.3.3.2). Catalysed by 5-formyltetrahydrofolate cyclo-ligase: J5A65_12350.
Tetrahydrofolate <=> 10-Formyltetrahydrofolate. L-Methionyl-tRNA + 10-Formyltetrahydrofolate <=> Tetrahydrofolate + N-Formylmethionyl-tRNA (R03940, EC 2.1.2.9). Catalysed by methionyl-tRNA formyltransferase: fmt (J5A65_07380).
Tetrahydrofolate <=> 5,10-Methenyltetrahydrofolate. 5'-Phosphoribosylglycinamide + 5,10-Methenyltetrahydrofolate + H2O <=> 5'-Phosphoribosyl-N-formylglycinamide + Tetrahydrofolate (R04326, EC 2.1.2.2). Catalysed by phosphoribosylglycinamide formyltransferase 1: J5A65_05360.
Folate <=> Tetrahydrofolate. Tetrahydrofolate + 2 NADP+ <=> Folate + 2 NADPH + 2 H+ (R00940, EC 1.5.1.3). Catalysed by dihydrofolate reductase: J5A65_10100.
Dihydrofolate <=> Folate. Dihydrofolate + NADP+ <=> Folate + NADPH + H+ (R02236, EC 1.5.1.3). Catalysed by dihydrofolate reductase: J5A65_10100.
Adenylyl sulfate <=> P1,P4-Bis(5'-adenosyl)tetraphosphate. Adenylyl sulfate + ATP <=> Sulfate + P1,P4-Bis(5'-adenosyl)tetraphosphate (R01618, EC 2.7.7.53). Catalysed by ATP adenylyltransferase: J5A65_07650.
Adenosine <=> Adenine. Adenosine + Orthophosphate <=> Adenine + alpha-D-Ribose 1-phosphate (R01561, EC 2.4.2.1). Catalysed by purine-nucleoside phosphorylase: J5A65_09575.
AMP <=> Adenine. AMP + Diphosphate <=> Adenine + 5-Phospho-alpha-D-ribose 1-diphosphate (R00190, EC 2.4.2.7). Catalysed by adenine phosphoribosyltransferase: J5A65_07205.
P1,P4-Bis(5'-adenosyl)tetraphosphate <=> ADP. ADP + ATP <=> Orthophosphate + P1,P4-Bis(5'-adenosyl)tetraphosphate (R00126, EC 2.7.7.53). Catalysed by ATP adenylyltransferase: J5A65_07650.
dATP <=> dADP. dATP + Pyruvate <=> dADP + Phosphoenolpyruvate (R01138, EC 2.7.1.40). Catalysed by pyruvate kinase: pyk.
dADP <=> dAMP. ATP + dAMP <=> ADP + dADP (R01547, EC 2.7.4.3). Catalysed by adenylate kinase: J5A65_04635.
dAMP <=> Deoxyadenosine. dAMP + H2O <=> Deoxyadenosine + Orthophosphate (R02088, EC 3.1.3.5). Catalysed by 5'-nucleotidase: J5A65_02095, J5A65_06760; 5'-nucleotidase: J5A65_00130.
Deoxyadenosine <=> Deoxyinosine. Deoxyadenosine + H2O <=> Deoxyinosine + Ammonia (R02556, EC 3.5.4.4). Catalysed by adenosine deaminase: J5A65_09620.
Deoxyadenosine <=> Adenine. Deoxyadenosine + Orthophosphate <=> Adenine + 2-Deoxy-D-ribose 1-phosphate (R02557, EC 2.4.2.1). Catalysed by purine-nucleoside phosphorylase: J5A65_09575.
Methanesulfonic acid <=> Sulfite. Methanesulfonic acid + Reduced FMN + Oxygen <=> FMN + Sulfite + H2O + Formaldehyde (R10206, EC 1.14.14.34, 1.14.14.5). Catalysed by FMN reductase: J5A65_11050.
Cob(I)yrinate a,c diamide <=> Adenosyl cobyrinate a,c diamide. Cob(I)yrinate a,c diamide + ATP <=> Adenosyl cobyrinate a,c diamide + Triphosphate (R05220, EC 2.5.1.17). Catalysed by cob(I)alamin adenosyltransferase: J5A65_08335; cob(I)alamin adenosyltransferase: cobO.
1-(5'-Phosphoribosyl)-5-amino-4-imidazolecarboxamide <=> 5-Amino-4-imidazolecarboxyamide. 1-(5'-Phosphoribosyl)-5-amino-4-imidazolecarboxamide + Diphosphate <=> 5-Amino-4-imidazolecarboxyamide + 5-Phospho-alpha-D-ribose 1-diphosphate (R04378, EC 2.4.2.7). Catalysed by adenine phosphoribosyltransferase: J5A65_07205.
Hypoxanthine <=> Deoxyinosine. Deoxyinosine + Orthophosphate <=> Hypoxanthine + 2-Deoxy-D-ribose 1-phosphate (R02748, EC 2.4.2.1). Catalysed by purine-nucleoside phosphorylase: J5A65_09575.
IMP <=> Hypoxanthine. IMP + Diphosphate <=> Hypoxanthine + 5-Phospho-alpha-D-ribose 1-diphosphate (R01132, EC 2.4.2.8). Catalysed by hypoxanthine phosphoribosyltransferase: hpt.
IMP <=> GMP. IMP + Ammonia + NADP+ <=> GMP + NADPH + H+ (R01134, EC 1.7.1.7). Catalysed by GMP reductase: J5A65_05440.
Dimethylallyl diphosphate <=> tRNA containing 6-isopentenyladenosine. Dimethylallyl diphosphate + tRNA adenine <=> Diphosphate + tRNA containing 6-isopentenyladenosine (R01122, EC 2.5.1.75). Catalysed by tRNA dimethylallyltransferase: miaA (J5A65_08550).
3-Methyl-2-oxobutanoic acid <=> [Dihydrolipoyllysine-residue (2-methylpropanoyl)transferase] S-(2-methylpropanoyl)dihydrolipoyllysine. 3-Methyl-2-oxobutanoic acid + Enzyme N6-(lipoyl)lysine <=> [Dihydrolipoyllysine-residue (2-methylpropanoyl)transferase] S-(2-methylpropanoyl)dihydrolipoyllysine + CO2 (R01701, EC 1.2.4.4). Catalysed by 2-oxoisovalerate dehydrogenase E1 component subunit alpha: pdhA; 2-oxoisovalerate dehydrogenase E1 component subunit beta: J5A65_02220; 2-oxoisovalerate dehydrogenase E1 component: J5A65_11710.
2-Oxobutanoate <=> Propanoyl-CoA. 2-Oxobutanoate + CoA <=> Propanoyl-CoA + Formate (R06987, EC 2.3.1.54). Catalysed by formate C-acetyltransferase: J5A65_11275.
2-Oxobutanoate <=> 2-(alpha-Hydroxypropyl)thiamine diphosphate. 2-Oxobutanoate + Thiamin diphosphate <=> 2-(alpha-Hydroxypropyl)thiamine diphosphate + CO2 (R10996, EC 1.2.4.4). Catalysed by 2-oxoisovalerate dehydrogenase E1 component subunit alpha: pdhA; 2-oxoisovalerate dehydrogenase E1 component subunit beta: J5A65_02220; 2-oxoisovalerate dehydrogenase E1 component: J5A65_11710.
2-(alpha-Hydroxypropyl)thiamine diphosphate <=> Enzyme N6-(S-propyldihydrolipoyl)lysine. 2-(alpha-Hydroxypropyl)thiamine diphosphate + Enzyme N6-(lipoyl)lysine <=> Enzyme N6-(S-propyldihydrolipoyl)lysine + Thiamin diphosphate (R10997, EC 1.2.4.4). Catalysed by 2-oxoisovalerate dehydrogenase E1 component subunit alpha: pdhA; 2-oxoisovalerate dehydrogenase E1 component subunit beta: J5A65_02220; 2-oxoisovalerate dehydrogenase E1 component: J5A65_11710.
(S)-3-Methyl-2-oxopentanoic acid <=> [Dihydrolipoyllysine-residue (2-methylpropanoyl)transferase] S-(2-methylbutanoyl)dihydrolipoyllysine. (S)-3-Methyl-2-oxopentanoic acid + Enzyme N6-(lipoyl)lysine <=> [Dihydrolipoyllysine-residue (2-methylpropanoyl)transferase] S-(2-methylbutanoyl)dihydrolipoyllysine + CO2 (R04225, EC 1.2.4.4). Catalysed by 2-oxoisovalerate dehydrogenase E1 component subunit alpha: pdhA; 2-oxoisovalerate dehydrogenase E1 component subunit beta: J5A65_02220; 2-oxoisovalerate dehydrogenase E1 component: J5A65_11710.
(S)-2-Methylbutanoyl-CoA <=> [Dihydrolipoyllysine-residue (2-methylpropanoyl)transferase] S-(2-methylbutanoyl)dihydrolipoyllysine. (S)-2-Methylbutanoyl-CoA + Enzyme N6-(dihydrolipoyl)lysine <=> CoA + [Dihydrolipoyllysine-residue (2-methylpropanoyl)transferase] S-(2-methylbutanoyl)dihydrolipoyllysine (R03174, EC 2.3.1.168). Catalysed by 2-oxoisovalerate dehydrogenase E2 component (dihydrolipoyl transacylase): J5A65_02225.
D-Fructose <=> D-Fructose 6-phosphate. ATP + D-Fructose <=> ADP + D-Fructose 6-phosphate (R00760, EC 2.7.1.4). Catalysed by fructokinase: J5A65_06740.
D-Fructose 1-phosphate <=> Glycerone phosphate. D-Fructose 1-phosphate <=> Glycerone phosphate + D-Glyceraldehyde (R02568, EC 4.1.2.13). Catalysed by fructose-bisphosphate aldolase, class II: fbaA.
D-Fructose 1-phosphate <=> D-Fructose 1,6-bisphosphate. ATP + D-Fructose 1-phosphate <=> ADP + D-Fructose 1,6-bisphosphate (R13203, EC 2.7.1.56). Catalysed by 1-phosphofructokinase: pfkB (J5A65_09300).
alpha-D-Glucose <=> beta-D-Glucose (R01602, EC 5.1.3.3). Catalysed by aldose 1-epimerase: J5A65_08565.
beta-D-Glucose <=> beta-D-Glucose 6-phosphate. ATP + beta-D-Glucose <=> ADP + beta-D-Glucose 6-phosphate (R01600, EC 2.7.1.2). Catalysed by glucokinase: J5A65_02150.
beta-D-Glucose <=> beta-D-Glucose 6-phosphate. Polyphosphate + beta-D-Glucose <=> Polyphosphate + beta-D-Glucose 6-phosphate (R02187, EC 2.7.1.63). Catalysed by polyphosphate glucokinase: J5A65_12685.
alpha-D-Glucose <=> Dextrin. Dextrin + H2O <=> D-Glucose + Dextrin (R01791, EC 3.2.1.10). Catalysed by oligo-1,6-glucosidase: J5A65_02175.
CTP <=> CMP. CTP + H2O <=> CMP + Diphosphate (R00515, EC 3.6.1.-). Catalysed by nucleoside triphosphate pyrophosphatase: maf (J5A65_10295).
CMP <=> Cytidine. CMP + H2O <=> Cytidine + Orthophosphate (R00511, EC 3.1.3.5). Catalysed by 5'-nucleotidase: J5A65_02095, J5A65_06760; 5'-nucleotidase: J5A65_00130.
Cytidine <=> Uridine. Cytidine + H2O <=> Uridine + Ammonia (R01878, EC 3.5.4.5). Catalysed by cytidine deaminase: J5A65_09625.
CDP <=> CMP. ATP + CMP <=> ADP + CDP (R00512, EC 2.7.4.25). Catalysed by CMP/dCMP kinase: cmk (J5A65_07440).
dCTP <=> dUTP. dCTP + H2O <=> dUTP + Ammonia (R02325, EC 3.5.4.13). Catalysed by dCTP deaminase: J5A65_13285.
dUMP <=> dCMP. dCMP + H2O <=> dUMP + Ammonia (R01663, EC 3.5.4.12). Catalysed by dCMP deaminase: J5A65_11885.
5-Aminopentanoate <=> D-Proline (R02825, EC 1.4.1.12). Catalysed by 2,4-diaminopentanoate dehydrogenase: J5A65_10535.
(2R,5S)-2,5-Diaminohexanoate <=> 2-Amino-5-oxohexanoate. (2R,5S)-2,5-Diaminohexanoate + H2O + NAD+ <=> 2-Amino-5-oxohexanoate + Ammonia + NADH + H+ (R04687, EC 1.4.1.12). Catalysed by 2,4-diaminopentanoate dehydrogenase: J5A65_10535.
(2R,5S)-2,5-Diaminohexanoate <=> 2-Amino-5-oxohexanoate. (2R,5S)-2,5-Diaminohexanoate + H2O + NADP+ <=> 2-Amino-5-oxohexanoate + Ammonia + NADPH + H+ (R04688, EC 1.4.1.12). Catalysed by 2,4-diaminopentanoate dehydrogenase: J5A65_10535.
D-Serine <=> Pyruvate. D-Serine <=> Pyruvate + Ammonia (R00221, EC 4.3.1.18). Catalysed by D-serine dehydratase: J5A65_11080.
L-Serine <=> Dehydroalanine. L-Serine <=> Dehydroalanine + H2O (R00590, EC 4.3.1.17). Catalysed by L-serine dehydratase: J5A65_06670.
L-Serine <=> 5,10-Methylenetetrahydromethanopterin. L-Serine + 5,6,7,8-Tetrahydromethanopterin <=> 5,10-Methylenetetrahydromethanopterin + Glycine + H2O (R09099, EC 2.1.2.1). Catalysed by glycine hydroxymethyltransferase: J5A65_11495.
Chitobiose <=> N-Acetyl-D-glucosamine. Chitobiose + H2O <=> 2 N-Acetyl-D-glucosamine (R00022, EC 3.2.1.52). Catalysed by beta-N-acetylhexosaminidase: J5A65_11090, J5A65_11635; hexosaminidase: J5A65_02690.
Uroporphyrinogen I <=> Coproporphyrinogen I. Uroporphyrinogen I <=> Coproporphyrinogen I + 4 CO2 (R04972, EC 4.1.1.37). Catalysed by uroporphyrinogen decarboxylase: hemE, J5A65_10860.
Protoporphyrin <=> Magnesium protoporphyrin. ATP + Protoporphyrin + Magnesium cation + H2O <=> ADP + Orthophosphate + Magnesium protoporphyrin + 2 H+ (R03877, EC 6.6.1.1). Catalysed by magnesium chelatase subunit H: J5A65_00260; magnesium chelatase subunit D: J5A65_00250, J5A65_09110; magnesium chelatase subunit I: J5A65_00245.
Hydroxyproline <=> L-1-Pyrroline-3-hydroxy-5-carboxylate. Hydroxyproline + NAD+ <=> L-1-Pyrroline-3-hydroxy-5-carboxylate + NADH + H+ (R03291, EC 1.5.1.2). Catalysed by pyrroline-5-carboxylate reductase: J5A65_02505.
Hydroxyproline <=> L-1-Pyrroline-3-hydroxy-5-carboxylate. Hydroxyproline + NADP+ <=> L-1-Pyrroline-3-hydroxy-5-carboxylate + NADPH + H+ (R03293, EC 1.5.1.2). Catalysed by pyrroline-5-carboxylate reductase: J5A65_02505.
alpha-D-Ribose 1-phosphate <=> D-Ribose 5-phosphate (R01057, EC 5.4.2.2). Catalysed by phosphoglucomutase: pgm.
UMP <=> UTP. UTP + H2O <=> UMP + Diphosphate (R00662, EC 3.6.1.-). Catalysed by nucleoside triphosphate pyrophosphatase: maf.
UMP <=> Uridine. UMP + H2O <=> Uridine + Orthophosphate (R00963, EC 3.1.3.5). Catalysed by 5'-nucleotidase: J5A65_02095, J5A65_06760; 5'-nucleotidase: J5A65_00130.
UMP <=> Uracil. UMP + Diphosphate <=> Uracil + 5-Phospho-alpha-D-ribose 1-diphosphate (R00966, EC 2.4.2.9). Catalysed by uracil phosphoribosyltransferase: upp (J5A65_13680).
Thiamin diphosphate <=> Thiamin monophosphate. Thiamin diphosphate + H2O <=> Thiamin monophosphate + Orthophosphate (R00615, EC 3.6.1.-). Catalysed by ribosome biogenesis GTPase / thiamine phosphate phosphatase: rsgA.
Thiamin diphosphate <=> Thiamin triphosphate. Thiamin diphosphate + ADP <=> Thiamin triphosphate + AMP (R11319, EC 2.7.4.3). Catalysed by adenylate kinase: J5A65_04635.
myo-Inositol <=> 2,4,6/3,5-Pentahydroxycyclohexanone. myo-Inositol + NAD+ <=> 2,4,6/3,5-Pentahydroxycyclohexanone + NADH + H+ (R01183, EC 1.1.1.18). Catalysed by myo-inositol 2-dehydrogenase / D-chiro-inositol 1-dehydrogenase: iolG (J5A65_01335), J5A65_01910.
2,4,6/3,5-Pentahydroxycyclohexanone <=> 3D-3,5/4-Trihydroxycyclohexane-1,2-dione. 2,4,6/3,5-Pentahydroxycyclohexanone <=> 3D-3,5/4-Trihydroxycyclohexane-1,2-dione + H2O (R02782, EC 4.2.1.44). Catalysed by inosose dehydratase: J5A65_01330, J5A65_01915.
3D-3,5/4-Trihydroxycyclohexane-1,2-dione <=> 5-Deoxy-D-glucuronate. 3D-3,5/4-Trihydroxycyclohexane-1,2-dione + H2O <=> 5-Deoxy-D-glucuronate (R08603, EC 3.7.1.22). Catalysed by 3D-(3,5/4)-trihydroxycyclohexane-1,2-dione acylhydrolase (decyclizing): iolD (J5A65_01415).
5-Deoxy-D-glucuronate <=> 2-Deoxy-5-keto-D-gluconic acid (R08503, EC 5.3.1.30). Catalysed by 5-deoxy-glucuronate isomerase: iolB (J5A65_01410).
2-Polyprenyl-6-methoxy-1,4-benzoquinone <=> 2-Polyprenyl-3-methyl-6-methoxy-1,4-benzoquinone. 2-Polyprenyl-6-methoxy-1,4-benzoquinone + S-Adenosyl-L-methionine <=> 2-Polyprenyl-3-methyl-6-methoxy-1,4-benzoquinone + S-Adenosyl-L-homocysteine (R08774). Catalysed by demethylmenaquinone methyltransferase / 2-methoxy-6-polyprenyl-1,4-benzoquinol methylase: J5A65_03885.
Links Ubiquinol and Ubiquinone. 2 Ubiquinol + Oxygen + 4 H+ <=> 2 Ubiquinone + 2 H2O + 4 H+ (R11325, EC 7.1.1.7). Catalysed by cytochrome bd ubiquinol oxidase subunit I: J5A65_02020; cytochrome bd ubiquinol oxidase subunit II: cydB (J5A65_02015).
meso-2,6-Diaminoheptanedioate <=> UDP-N-acetylmuramoyl-L-alanyl-gamma-D-glutamyl-meso-2,6-diaminopimelate. ATP + UDP-N-acetylmuramoyl-L-alanyl-D-glutamate + meso-2,6-Diaminoheptanedioate <=> ADP + Orthophosphate + UDP-N-acetylmuramoyl-L-alanyl-gamma-D-glutamyl-meso-2,6-diaminopimelate (R02788, EC 6.3.2.13). Catalysed by UDP-N-acetylmuramoyl-L-alanyl-D-glutamate--2,6-diaminopimelate ligase: J5A65_06070.
UDP-N-acetylmuramoyl-L-alanyl-gamma-D-glutamyl-meso-2,6-diaminopimelate <=> UDP-N-acetylmuramoyl-L-alanyl-D-glutamyl-6-carboxy-L-lysyl-D-alanyl-D-alanine. ATP + UDP-N-acetylmuramoyl-L-alanyl-gamma-D-glutamyl-meso-2,6-diaminopimelate + D-Alanyl-D-alanine <=> ADP + Orthophosphate + UDP-N-acetylmuramoyl-L-alanyl-D-glutamyl-6-carboxy-L-lysyl-D-alanyl-D-alanine (R04617, EC 6.3.2.10). Catalysed by UDP-N-acetylmuramoyl-tripeptide--D-alanyl-D-alanine ligase: J5A65_06075.
UDP-N-acetylmuramoyl-L-alanyl-D-glutamyl-6-carboxy-L-lysyl-D-alanyl-D-alanine <=> Undecaprenyl-diphospho-N-acetylmuramoyl-L-alanyl-D-glutamyl-meso-2,6-diaminopimeloyl-D-alanyl-D-alanine. UDP-N-acetylmuramoyl-L-alanyl-D-glutamyl-6-carboxy-L-lysyl-D-alanyl-D-alanine + di-trans,poly-cis-Undecaprenyl phosphate <=> UMP + Undecaprenyl-diphospho-N-acetylmuramoyl-L-alanyl-D-glutamyl-meso-2,6-diaminopimeloyl-D-alanyl-D-alanine (R05630, EC 2.7.8.13). Catalysed by phospho-N-acetylmuramoyl-pentapeptide-transferase: J5A65_06080.
Undecaprenyl-diphospho-N-acetylmuramoyl-L-alanyl-D-glutamyl-meso-2,6-diaminopimeloyl-D-alanyl-D-alanine <=> Undecaprenyl-diphospho-N-acetylmuramoyl-(N-acetylglucosamine)-L-alanyl-D-glutamyl-meso-2,6-diaminopimeloyl-D-alanyl-D-alanine. Undecaprenyl-diphospho-N-acetylmuramoyl-L-alanyl-D-glutamyl-meso-2,6-diaminopimeloyl-D-alanyl-D-alanine + UDP-N-acetyl-alpha-D-glucosamine <=> Undecaprenyl-diphospho-N-acetylmuramoyl-(N-acetylglucosamine)-L-alanyl-D-glutamyl-meso-2,6-diaminopimeloyl-D-alanyl-D-alanine + UDP (R05032, EC 2.4.1.227). Catalysed by UDP-N-acetylglucosamine--N-acetylmuramyl-(pentapeptide) pyrophosphoryl-undecaprenol N-acetylglucosamine transferase: murG (J5A65_06095).
Sucrose <=> D-Glucose + D-Fructose. Sucrose + H2O <=> D-Fructose + D-Glucose (R00801, EC 3.2.1.10, 3.2.1.20). Catalysed by oligo-1,6-glucosidase: J5A65_02175; alpha-glucosidase: J5A65_03230, J5A65_05050.
Sucrose <=> D-Fructose. Sucrose + Amylose <=> D-Fructose + Amylose (R01823, EC 2.4.1.4). Catalysed by amylosucrase: J5A65_10885.
alpha,alpha-Trehalose <=> D-Glucose. alpha,alpha-Trehalose + Orthophosphate <=> D-Glucose + beta-D-Glucose 1-phosphate (R02727, EC 2.4.1.64). Catalysed by alpha,alpha-trehalose phosphorylase: J5A65_06340.
Cellobiose <=> D-Glucose. Cellobiose + H2O <=> 2 D-Glucose (R00306, EC 3.2.1.21). Catalysed by beta-glucosidase: J5A65_08845.
Cellodextrin <=> Cellobiose. Cellodextrin + (n-2) H2O <=> (n-2) D-Glucose + Cellobiose (R02887, EC 3.2.1.21). Catalysed by beta-glucosidase: J5A65_08845.
beta-D-Glucoside <=> D-Glucose. beta-D-Glucoside + H2O <=> D-Glucose + ROH (R03527, EC 3.2.1.21). Catalysed by beta-glucosidase: J5A65_08845.
L-Xylulose <=> L-Xylulose 1-phosphate. ATP + L-Xylulose <=> ADP + L-Xylulose 1-phosphate (R01902, EC 2.7.1.5). Catalysed by rhamnulokinase: J5A65_03590, J5A65_10365.
O-Succinyl-L-homoserine <=> 2-Oxobutanoate. O-Succinyl-L-homoserine + H2O <=> 2-Oxobutanoate + Succinate + Ammonia (R00999, EC 2.5.1.48). Catalysed by cystathionine gamma-synthase: metB.
O-Succinyl-L-homoserine <=> L-Homocysteine. O-Succinyl-L-homoserine + Hydrogen sulfide <=> L-Homocysteine + Succinate (R01288, EC 2.5.1.48). Catalysed by cystathionine gamma-synthase: metB.
Nicotinate D-ribonucleotide <=> Nicotinate. Nicotinate D-ribonucleotide + Diphosphate + ADP + Orthophosphate <=> Nicotinate + 5-Phospho-alpha-D-ribose 1-diphosphate + ATP + H2O + H+ (R01724, EC 6.3.4.21). Catalysed by nicotinate phosphoribosyltransferase: J5A65_10165.
Nicotinate <=> Nicotinamide. Nicotinamide + H2O <=> Nicotinate + Ammonia (R01268, EC 3.5.1.19). Catalysed by nicotinamidase/pyrazinamidase: J5A65_05780.
Nicotinate D-ribonucleotide <=> Deamino-NAD+. Deamino-NAD+ + H2O <=> AMP + Nicotinate D-ribonucleotide (R03004, EC 3.6.1.22). Catalysed by NAD+ diphosphatase: nudC (J5A65_07415).
Nicotinate D-ribonucleotide <=> Nicotinate D-ribonucleoside. Nicotinate D-ribonucleotide + H2O <=> Nicotinate D-ribonucleoside + Orthophosphate (R03346, EC 3.1.3.5). Catalysed by 5'-nucleotidase: J5A65_02095, J5A65_06760; 5'-nucleotidase: J5A65_00130.
Nicotinate D-ribonucleoside <=> Nicotinate. Nicotinate D-ribonucleoside + Orthophosphate <=> Nicotinate + alpha-D-Ribose 1-phosphate + H+ (R02295, EC 2.4.2.1). Catalysed by purine-nucleoside phosphorylase: J5A65_09575.
NAD+ <=> NADP+. ATP + NAD+ <=> ADP + NADP+ (R00104, EC 2.7.1.23). Catalysed by NAD+ kinase: J5A65_05770.
NAD+ <=> Nicotinamide. NAD+ + Histone N6-acetyl-L-lysine + H2O <=> Nicotinamide + Histone-L-lysine + O-Acetyl-ADP-ribose + H+ (R10633, EC 2.3.1.286). Catalysed by NAD-dependent protein deacetylase/lipoamidase: J5A65_07135.
NAD+ <=> Nicotinamide. NAD+ + Protein N6-acetyl-L-lysine + H2O <=> Nicotinamide + Protein lysine + O-Acetyl-ADP-ribose + H+ (R10634, EC 2.3.1.286). Catalysed by NAD-dependent protein deacetylase/lipoamidase: J5A65_07135.
NAD+ <=> NADP+. NADPH + NAD+ + H+ <=> NADP+ + NADH + H+ (R13176, EC 7.1.1.1). Catalysed by proton-translocating NAD(P)+ transhydrogenase subunit alpha: J5A65_03860; proton-translocating NAD(P)+ transhydrogenase subunit beta: J5A65_03865.
dGDP <=> dGTP. dGTP + Pyruvate <=> dGDP + Phosphoenolpyruvate (R01858, EC 2.7.1.40). Catalysed by pyruvate kinase: pyk.
dGDP <=> dGMP. ATP + dGMP <=> ADP + dGDP (R02090, EC 2.7.4.8). Catalysed by guanylate kinase: gmk.
dCDP <=> dCMP. ATP + dCMP <=> ADP + dCDP (R01665, EC 2.7.4.25). Catalysed by CMP/dCMP kinase: cmk.
Links Enzyme N6-(lipoyl)lysine + 4-Methyl-2-oxopentanoate and [Dihydrolipoyllysine-residue (2-methylpropanoyl)transferase] S-(3-methylbutanoyl)dihydrolipoyllysine. 4-Methyl-2-oxopentanoate + Enzyme N6-(lipoyl)lysine <=> [Dihydrolipoyllysine-residue (2-methylpropanoyl)transferase] S-(3-methylbutanoyl)dihydrolipoyllysine + CO2 (R01702, EC 1.2.4.4). Catalysed by 2-oxoisovalerate dehydrogenase E1 component subunit alpha: pdhA; 2-oxoisovalerate dehydrogenase E1 component subunit beta: J5A65_02220; 2-oxoisovalerate dehydrogenase E1 component: J5A65_11710.
1,4-beta-D-Mannan <=> D-Mannose. 1,4-beta-D-Mannan + (n-1) H2O <=> n D-Mannose (R01332, EC 3.2.1.78). Catalysed by mannan endo-1,4-beta-mannosidase: J5A65_06490.
L-Alanine <=> Pyruvate. L-Alanine + NAD+ + H2O <=> Pyruvate + Ammonia + NADH + H+ (R00396, EC 1.4.1.1). Catalysed by alanine dehydrogenase: ald (J5A65_07720).
L-Alanine <=> D-Alanine (R00401, EC 5.1.1.1). Catalysed by alanine racemase: alr (J5A65_02235).
Indole <=> L-Tryptophan. L-Serine + Indole <=> L-Tryptophan + H2O (R00674, EC 4.2.1.20). Catalysed by tryptophan synthase alpha chain: J5A65_07085; tryptophan synthase beta chain: trpB.
Pyridoxal phosphate <=> Pyridoxamine phosphate. Pyridoxamine phosphate + H2O + Oxygen <=> Pyridoxal phosphate + Ammonia + Hydrogen peroxide (R00277, EC 1.4.3.5). Catalysed by pyridoxamine 5'-phosphate oxidase: pdxH.
Pyridoxamine phosphate <=> Pyridoxamine. ATP + Pyridoxamine <=> ADP + Pyridoxamine phosphate (R02493, EC 2.7.1.35). Catalysed by pyridoxine kinase: pdxY.
O-Phospho-L-serine <=> L-Cysteine. O-Phospho-L-serine + Hydrogen sulfide <=> L-Cysteine + Orthophosphate (R07274, EC 2.5.1.47). Catalysed by cysteine synthase: cysK.
Thiamine <=> 5-(2-Hydroxyethyl)-4-methylthiazole + 4-Amino-5-hydroxymethyl-2-methylpyrimidine. Thiamine + H2O <=> 4-Amino-5-hydroxymethyl-2-methylpyrimidine + 5-(2-Hydroxyethyl)-4-methylthiazole + H+ (R02133, EC 3.5.99.2). Catalysed by thiaminase (transcriptional activator TenA): J5A65_10590.
4-Amino-5-aminomethyl-2-methylpyrimidine <=> 4-Amino-5-hydroxymethyl-2-methylpyrimidine. 4-Amino-5-aminomethyl-2-methylpyrimidine + H2O <=> 4-Amino-5-hydroxymethyl-2-methylpyrimidine + Ammonia (R09993, EC 3.5.99.2). Catalysed by thiaminase (transcriptional activator TenA): J5A65_10590.
Tryptamine <=> Indole-3-acetaldehyde. Tryptamine + H2O + Oxygen <=> Indole-3-acetaldehyde + Ammonia + Hydrogen peroxide (R02173, EC 1.4.3.4). Catalysed by monoamine oxidase: J5A65_13135.
Thymine <=> Thymidine. Thymidine + Orthophosphate <=> Thymine + 2-Deoxy-D-ribose 1-phosphate (R01570, EC 2.4.2.4). Catalysed by thymidine phosphorylase: J5A65_14815.
Thymidine <=> dTMP. ATP + Thymidine <=> ADP + dTMP (R01567, EC 2.7.1.21). Catalysed by thymidine kinase: J5A65_07780.
dTTP <=> dTMP. dTTP + H2O <=> dTMP + Diphosphate (R11323, EC 3.6.1.-). Catalysed by nucleoside triphosphate pyrophosphatase: maf.
Thymidine <=> dTMP. dTMP + H2O <=> Thymidine + Orthophosphate (R01569, EC 3.1.3.5). Catalysed by 5'-nucleotidase: J5A65_02095, J5A65_06760; 5'-nucleotidase: J5A65_00130.
Biotin <=> Biotinyl-5'-AMP. ATP + Biotin <=> Diphosphate + Biotinyl-5'-AMP (R01074, EC 6.3.4.15). Catalysed by BirA family transcriptional regulator, biotin operon repressor / biotin---[acetyl-CoA-carboxylase] ligase: J5A65_10280.
Biotinyl-5'-AMP <=> Holo-[carboxylase]. Biotinyl-5'-AMP + Apo-[carboxylase] <=> AMP + Holo-[carboxylase] (R05145, EC 6.3.4.15). Catalysed by BirA family transcriptional regulator, biotin operon repressor / biotin---[acetyl-CoA-carboxylase] ligase: J5A65_10280.
HCO3- <=> CO2. HCO3- + H+ <=> CO2 + H2O (R10092, EC 4.2.1.1). Catalysed by carbonic anhydrase: J5A65_07810.
ADP-glucose <=> alpha-Maltose 1-phosphate. ADP-glucose + D-Glucose 1-phosphate <=> ADP + alpha-Maltose 1-phosphate (R11530, EC 2.4.1.342). Catalysed by alpha-maltose-1-phosphate synthase: glgA (J5A65_09435).
alpha-Maltose 1-phosphate <=> Amylose. alpha-Maltose 1-phosphate + Amylose(n) <=> Orthophosphate + Amylose(n+2) (R09994, EC 2.4.99.16). Catalysed by starch synthase (maltosyl-transferring): J5A65_06985.
Maltose <=> D-Glucose. Maltose + H2O <=> 2 D-Glucose (R00028, EC 3.2.1.20). Catalysed by alpha-glucosidase: J5A65_03230, J5A65_05050.
Maltose <=> D-Glucose. Amylose + n D-Glucose <=> n Maltose (R05196, EC 2.4.1.25). Catalysed by 4-alpha-glucanotransferase: malQ.
Maltose <=> alpha-Maltose 1-phosphate. ATP + Maltose <=> ADP + alpha-Maltose 1-phosphate (R09945, EC 2.7.1.175). Catalysed by maltokinase: J5A65_06980.
Tetrahydrobiopterin <=> 7,8-Dihydrobiopterin. Tetrahydrobiopterin + NADP+ <=> 7,8-Dihydrobiopterin + NADPH + H+ (R11765, EC 1.5.1.3). Catalysed by dihydrofolate reductase: J5A65_10100.
Naringenin <=> Naringenin 7-O-beta-D-glucoside. Naringenin 7-O-beta-D-glucoside + H2O <=> Naringenin + beta-D-Glucose (R13081, EC 3.2.1.21). Catalysed by beta-glucosidase: J5A65_08845.
Tyramine <=> 4-Hydroxyphenylacetaldehyde. Tyramine + H2O + Oxygen <=> 4-Hydroxyphenylacetaldehyde + Ammonia + Hydrogen peroxide (R02382, EC 1.4.3.4). Catalysed by monoamine oxidase: J5A65_13135.
(S)-4-Hydroxymandelonitrile <=> Dhurrin. Dhurrin + H2O <=> (S)-4-Hydroxymandelonitrile + beta-D-Glucose (R10035, EC 3.2.1.21). Catalysed by beta-glucosidase: J5A65_08845.
Reduced FMN <=> FMN. Reduced FMN + NADP+ <=> FMN + NADPH + H+ (R05706, EC 1.5.1.38). Catalysed by FMN reductase: J5A65_11050.
Reduced FMN <=> Dimethylbenzimidazole. Reduced FMN + Oxygen <=> Dimethylbenzimidazole + D-Erythrose 4-phosphate + H2O (R09083, EC 1.13.11.79). Catalysed by 5,6-dimethylbenzimidazole synthase: bluB (J5A65_04165).
L-Ribulose 5-phosphate <=> L-Ribulose. ATP + L-Ribulose <=> ADP + L-Ribulose 5-phosphate (R02439, EC 2.7.1.16). Catalysed by L-ribulokinase: araB.
Dopamine <=> 3,4-Dihydroxyphenylacetaldehyde. Dopamine + H2O + Oxygen <=> 3,4-Dihydroxyphenylacetaldehyde + Ammonia + Hydrogen peroxide (R04300, EC 1.4.3.4). Catalysed by monoamine oxidase: J5A65_13135.
3-Methoxytyramine <=> 3-Methoxy-4-hydroxyphenylacetaldehyde. 3-Methoxytyramine + H2O + Oxygen <=> 3-Methoxy-4-hydroxyphenylacetaldehyde + Hydrogen peroxide + Ammonia (R04890, EC 1.4.3.4). Catalysed by monoamine oxidase: J5A65_13135.
Propanoate <=> Propanoyl phosphate. ATP + Propanoate <=> ADP + Propanoyl phosphate (R01353, EC 2.7.2.1). Catalysed by acetate kinase: J5A65_02100.
D-Tagatose 6-phosphate <=> D-Tagatose 1,6-bisphosphate. D-Tagatose 6-phosphate + ATP <=> D-Tagatose 1,6-bisphosphate + ADP (R03236, EC 2.7.1.11). Catalysed by 6-phosphofructokinase 1: J5A65_08000; ATP-dependent phosphofructokinase / diphosphate-dependent phosphofructokinase: J5A65_00165.
D-Tagatose 6-phosphate <=> D-Tagatose 1,6-bisphosphate. CTP + D-Tagatose 6-phosphate <=> CDP + D-Tagatose 1,6-bisphosphate (R03237, EC 2.7.1.11). Catalysed by 6-phosphofructokinase 1: J5A65_08000.
D-Tagatose 6-phosphate <=> D-Tagatose 1,6-bisphosphate. UTP + D-Tagatose 6-phosphate <=> UDP + D-Tagatose 1,6-bisphosphate (R03238, EC 2.7.1.11). Catalysed by 6-phosphofructokinase 1: J5A65_08000.
D-Tagatose 6-phosphate <=> D-Tagatose 1,6-bisphosphate. ITP + D-Tagatose 6-phosphate <=> IDP + D-Tagatose 1,6-bisphosphate (R03239, EC 2.7.1.11). Catalysed by 6-phosphofructokinase 1: J5A65_08000.
Glycerone <=> Glycerone phosphate. Phosphoenolpyruvate + Glycerone <=> Pyruvate + Glycerone phosphate (R01012, EC 2.7.1.121). Catalysed by phosphoenolpyruvate---glycerone phosphotransferase subunit DhaK: dhaK (J5A65_02855); phosphoenolpyruvate---glycerone phosphotransferase subunit DhaL: dhaL (J5A65_02850), dhaL (J5A65_03825).

The pathway described above: Metabolic pathways - Arachnia rubra
KEGG pathway arub01100
